One subsystem of ecModel_batch (SysBioChalmers/EnzymeConstrained_humanModels), a genome-scale metabolic model of Homo sapiens: 3 reactions.

1. HMR_9725
   NADP+ [cytosol] + NADPH [nucleus] -> NADP+ [nucleus] + NADPH [cytosol]

2. HMR_10017
   ATP + 0.1914 margaric acid + 0.1001 myristic acid + 0.0825 oleate + 1.0027 palmitate + 0.3868 pentadecylic acid + sn-glycerol-3-phosphate + 0.2365 stearate -> AMP + PPi + phosphatidate  (cytosol)

3. (reversible)
   NADP+ [nucleus] + NADPH [cytosol] -> NADP+ [cytosol] + NADPH [nucleus]

Subsystem: Artificial reactions